One subsystem of SRR9220233.asm1 (Gibbons-Lab/2021_microbiome_course_data), a genome-scale metabolic model of an organism or community that the file does not name: 8 reactions and 2 genes.
The model file names no subsystems; reactions are grouped by the subsystem or pathway that their identifiers have in BiGG, VMH, KEGG or MetaCyc, so a group may be only a fragment of its pathway.

reaction | equation | compartment | EC | gene rule | PMID
NADH hydratase | H2O + Nicotinamide adenine dinucleotide - reduced => (R)-NADHX | cytosol | - | k141_17_107 (can also be spontaneous) | -
NADHX epimerase | Adenosine 5'-(3-{5-[(2S)-5-carbamoyl-2-hydroxy-3,4-dihydropyridin-1-yl]-5-deoxy-?-D-ribofuranosyl} dihydrogen diphosphate) <=> (R)-NADHX | cytosol | - | k141_12_346 | -
NADH hydratase | H2O + Nicotinamide adenine dinucleotide - reduced => Adenosine 5'-(3-{5-[(2S)-5-carbamoyl-2-hydroxy-3,4-dihydropyridin-1-yl]-5-deoxy-?-D-ribofuranosyl} dihydrogen diphosphate) | cytosol | - | k141_17_107 (can also be spontaneous) | -
NADHX dehydratase | ADP + Adenosine 5'-(3-{5-[(2S)-5-carbamoyl-2-hydroxy-3,4-dihydropyridin-1-yl]-5-deoxy-?-D-ribofuranosyl} dihydrogen diphosphate) => AMP + H+ + Nicotinamide adenine dinucleotide - reduced + Phosphate | cytosol | - | k141_12_346 | -
NADPH hydratase | H2O + Nicotinamide adenine dinucleotide phosphate - reduced => (R)-NADPHX | cytosol | - | k141_17_107 (can also be spontaneous) | -
NADPHX epimerase | (R)-NADPHX <=> (S)-NADPHX | cytosol | - | k141_12_346 | -
NADPHX dehydratase | ADP + (S)-NADPHX => AMP + H+ + Nicotinamide adenine dinucleotide phosphate - reduced + Phosphate | cytosol | - | k141_12_346 | -
NADPH hydratase | H2O + Nicotinamide adenine dinucleotide phosphate - reduced => (S)-NADPHX | cytosol | - | k141_17_107 (can also be spontaneous) | -

Genes: k141_17_107, k141_12_346

Subsystem: Metabolite Repair